One subsystem of A. rectalis ATCC 33656 (complicatedZ/CGP), a genome-scale metabolic model of an organism or community that the file does not name: 4 reactions and 4 genes.
The model file names no subsystems; reactions are grouped by the subsystem or pathway that their identifiers have in BiGG, VMH, KEGG or MetaCyc, so a group may be only a fragment of its pathway.

1. rxn45425_c0, EC 4.1.99.22
   S-Adenosyl-L-methionine + GTP + A(H2) ⇌ L-Methionine + H+ + 5'-Deoxyadenosine + an oxidized electron carrier + (8S)-3',8-cyclo-7,8-dihydroguanosine 5'-triphosphate  (cytosol)
   Genes: AMLOPFJK_02971

2. rxn45996_c0, EC 4.6.1.17
   H2O + (8S)-3',8-cyclo-7,8-dihydroguanosine 5'-triphosphate ⇌ PPi + 8-amino-2,12,12-trihydroxy-4,4a,5a,6,9,10,11,11a,12,12a-decahydro-[1,3,2]dioxaphosphinino[4',5':5,6]pyrano[3,2-g]pteridine 2-oxide  (cytosol)
   Genes: AMLOPFJK_02974

3. ATP:molybdopterin adenylyltransferase, EC 2.7.7.75
   ATP + Molybdopterin ⇌ PPi + 5'-O-{[({[(5aR,8R,9aR)-2-amino-4-oxo-6-sulfanyl-7-sulfido-3,5,5a,8,9a,10-hexahydro-4H-pyrano[3,2-g]pteridin-8-yl]methoxy}phosphinato)oxy]phosphinato}adenosine  (cytosol)
   Genes: AMLOPFJK_02973

4. adenylyl-molybdopterin:molybdate molybdate transferase (AMP-forming), EC 2.10.1.1
   H+ + Molybdate + 5'-O-{[({[(5aR,8R,9aR)-2-amino-4-oxo-6-sulfanyl-7-sulfido-3,5,5a,8,9a,10-hexahydro-4H-pyrano[3,2-g]pteridin-8-yl]methoxy}phosphinato)oxy]phosphinato}adenosine → H2O + AMP + Mo-molybdopterin  (cytosol)
   Genes: AMLOPFJK_02972

Genes: AMLOPFJK_02971, AMLOPFJK_02974, AMLOPFJK_02972, AMLOPFJK_02973

Subsystem: molybdenum cofactor biosynthesis